# Microbial metabolism in diverse environments - Gloeomargaritales cyanobacterium VI4D9
KEGG pathway gcy01120
Organism: Gloeomargaritales cyanobacterium VI4D9 (Prokaryotes > Bacteria > Cyanobacteriota > unclassified Gloeomargaritales)
Genes are placed on KEGG's reference pathway by orthology. The organism may not use every step.
Only part of this genome's gene assignments is listed here.
Class: Pathway map

## Reductive pentose phosphate cycle (Calvin cycle) (module M00165, complete in this genome)
1) CO2 + D-Ribulose 1,5-bisphosphate <=> 3-Phospho-D-glycerate. D-Ribulose 1,5-bisphosphate + CO2 + H2O <=> 2 3-Phospho-D-glycerate (R00024, EC 4.1.1.39). Catalysed by ribulose-bisphosphate carboxylase large chain: LQF76_08980; ribulose-bisphosphate carboxylase small chain: LQF76_08970.
2) 3-Phospho-D-glycerate <=> 3-Phospho-D-glyceroyl phosphate. ATP + 3-Phospho-D-glycerate <=> ADP + 3-Phospho-D-glyceroyl phosphate (R01512, EC 2.7.2.3). Catalysed by phosphoglycerate kinase: LQF76_11960.
3) 3-Phospho-D-glyceroyl phosphate <=> D-Glyceraldehyde 3-phosphate. D-Glyceraldehyde 3-phosphate + Orthophosphate + NAD+ <=> 3-Phospho-D-glyceroyl phosphate + NADH + H+ (R01061, EC 1.2.1.12, 1.2.1.59). Catalysed by glyceraldehyde 3-phosphate dehydrogenase (phosphorylating): gap (LQF76_01130); glyceraldehyde-3-phosphate dehydrogenase (NAD(P)+) (phosphorylating): LQF76_01570. Alternatively: D-Glyceraldehyde 3-phosphate + Orthophosphate + NADP+ <=> 3-Phospho-D-glyceroyl phosphate + NADPH + H+ (R01063, EC 1.2.1.59). Catalysed by glyceraldehyde-3-phosphate dehydrogenase (NAD(P)+) (phosphorylating): LQF76_01570.
4) D-Glyceraldehyde 3-phosphate <=> Glycerone phosphate (R01015, EC 5.3.1.1). Catalysed by triosephosphate isomerase (TIM): tpiA (LQF76_00620).
5) D-Glyceraldehyde 3-phosphate + Glycerone phosphate <=> D-Fructose 1,6-bisphosphate. D-Fructose 1,6-bisphosphate <=> Glycerone phosphate + D-Glyceraldehyde 3-phosphate (R01068, EC 4.1.2.13). Catalysed by fructose-bisphosphate aldolase, class II: fba (LQF76_03135).
6) D-Fructose 1,6-bisphosphate <=> D-Fructose 6-phosphate. D-Fructose 1,6-bisphosphate + H2O <=> D-Fructose 6-phosphate + Orthophosphate (R00762, EC 3.1.3.11). Catalysed by fructose-1,6-bisphosphatase I: fbp (LQF76_03195); fructose-1,6-bisphosphatase II / sedoheptulose-1,7-bisphosphatase: glpX (LQF76_00380).
7) D-Fructose 6-phosphate + D-Glyceraldehyde 3-phosphate <=> D-Erythrose 4-phosphate + D-Xylulose 5-phosphate (R01067, EC 2.2.1.1). Catalysed by transketolase: tkt (LQF76_00920).
8) D-Erythrose 4-phosphate + Glycerone phosphate <=> Sedoheptulose 1,7-bisphosphate. Sedoheptulose 1,7-bisphosphate <=> Glycerone phosphate + D-Erythrose 4-phosphate (R01829, EC 4.1.2.13). Catalysed by fructose-bisphosphate aldolase, class II: fba.
9) From the product of step 7: D-Erythrose 4-phosphate + D-Fructose 6-phosphate <=> Sedoheptulose 7-phosphate + D-Glyceraldehyde 3-phosphate. Sedoheptulose 7-phosphate + D-Glyceraldehyde 3-phosphate <=> D-Erythrose 4-phosphate + D-Fructose 6-phosphate (R08575, EC 2.2.1.2). Catalysed by transaldolase: tal (LQF76_12945).
10) From the product of step 8: Sedoheptulose 1,7-bisphosphate <=> Sedoheptulose 7-phosphate. Sedoheptulose 1,7-bisphosphate + H2O <=> Sedoheptulose 7-phosphate + Orthophosphate (R01845, EC 3.1.3.11, 3.1.3.37). Catalysed by fructose-1,6-bisphosphatase II / sedoheptulose-1,7-bisphosphatase: glpX.
11) Sedoheptulose 7-phosphate + D-Glyceraldehyde 3-phosphate <=> D-Ribose 5-phosphate + D-Xylulose 5-phosphate (R01641, EC 2.2.1.1). Catalysed by transketolase: tkt.
12) D-Ribose 5-phosphate <=> D-Ribulose 5-phosphate (R01056, EC 5.3.1.6). Catalysed by ribose 5-phosphate isomerase A: rpiA (LQF76_09400).
13) From the product of step 11: D-Xylulose 5-phosphate <=> D-Ribulose 5-phosphate. D-Ribulose 5-phosphate <=> D-Xylulose 5-phosphate (R01529, EC 5.1.3.1). Catalysed by ribulose-phosphate 3-epimerase: rpe (LQF76_02945).
14) D-Ribulose 5-phosphate <=> D-Ribulose 1,5-bisphosphate. ATP + D-Ribulose 5-phosphate <=> ADP + D-Ribulose 1,5-bisphosphate (R01523, EC 2.7.1.19). Catalysed by phosphoribulokinase: LQF76_08390.

## Pentose phosphate pathway (Pentose phosphate cycle) (module M00004, complete in this genome)
1) beta-D-Glucose 6-phosphate <=> D-Glucono-1,5-lactone 6-phosphate. beta-D-Glucose 6-phosphate + NADP+ <=> D-Glucono-1,5-lactone 6-phosphate + NADPH + H+ (R02736, EC 1.1.1.363, 1.1.1.49). Catalysed by glucose-6-phosphate 1-dehydrogenase: zwf (LQF76_13970). Alternatively: beta-D-Glucose 6-phosphate + NAD+ <=> D-Glucono-1,5-lactone 6-phosphate + NADH + H+ (R10907, EC 1.1.1.363). Catalysed by glucose-6-phosphate 1-dehydrogenase: zwf.
2) D-Glucono-1,5-lactone 6-phosphate <=> 6-Phospho-D-gluconate. D-Glucono-1,5-lactone 6-phosphate + H2O <=> 6-Phospho-D-gluconate (R02035, EC 3.1.1.31). Catalysed by 6-phosphogluconolactonase: pgl (LQF76_04105).
3) 6-Phospho-D-gluconate <=> D-Ribulose 5-phosphate. 6-Phospho-D-gluconate + NADP+ <=> D-Ribulose 5-phosphate + CO2 + NADPH + H+ (R01528, EC 1.1.1.44). Catalysed by 6-phosphogluconate dehydrogenase: gndA (LQF76_01040). Alternatively: 6-Phospho-D-gluconate + NAD+ <=> D-Ribulose 5-phosphate + CO2 + NADH + H+ (R10221, EC 1.1.1.343). Catalysed by 6-phosphogluconate dehydrogenase: gndA.
4) D-Ribulose 5-phosphate <=> D-Xylulose 5-phosphate. Reaction R01529 (rpe), as in step 13 of module M00165.
5) From the product of step 3: D-Ribulose 5-phosphate <=> D-Ribose 5-phosphate. Reaction R01056 (rpiA), as in step 12 of module M00165.
6) D-Ribose 5-phosphate + D-Xylulose 5-phosphate <=> Sedoheptulose 7-phosphate + D-Glyceraldehyde 3-phosphate. Reaction R01641 (tkt), as in step 11 of module M00165.
7) Sedoheptulose 7-phosphate + D-Glyceraldehyde 3-phosphate <=> D-Erythrose 4-phosphate + D-Fructose 6-phosphate. Reaction R08575 (tal), as in step 9 of module M00165.
8) D-Erythrose 4-phosphate + D-Xylulose 5-phosphate <=> D-Fructose 6-phosphate + D-Glyceraldehyde 3-phosphate. Reaction R01067 (tkt), as in step 7 of module M00165.
9) D-Fructose 6-phosphate <=> alpha-D-Glucose 6-phosphate. alpha-D-Glucose 6-phosphate <=> D-Fructose 6-phosphate (R13199, EC 5.3.1.9). Catalysed by glucose-6-phosphate isomerase: LQF76_11200.
10) alpha-D-Glucose 6-phosphate <=> beta-D-Glucose 6-phosphate (R02739, EC 5.3.1.9). Catalysed by glucose-6-phosphate isomerase: LQF76_11200.

## Assimilatory nitrate reduction, nitrate => ammonia (module M00531, complete in this genome)
1) Nitrate <=> Nitrite. Nitrite + H2O + 2 Oxidized ferredoxin <=> Nitrate + 2 Reduced ferredoxin (R00791, EC 1.7.7.2). Catalysed by ferredoxin-nitrate reductase: LQF76_08660.
2) Nitrite <=> Ammonia. Ammonia + 2 H2O + 6 Oxidized ferredoxin <=> Nitrite + 6 Reduced ferredoxin + 6 H+ (R00790, EC 1.7.7.1). Catalysed by ferredoxin-nitrite reductase: LQF76_08665.

## Assimilatory sulfate reduction, sulfate => H2S (module M00176, partly present)
1) Sulfate <=> Adenylyl sulfate. ATP + Sulfate <=> Diphosphate + Adenylyl sulfate (R00529, EC 2.7.7.4). Catalysed by sulfate adenylyltransferase: sat (LQF76_13625).
2) Adenylyl sulfate <=> 3'-Phosphoadenylyl sulfate. Reaction R00509.
3) 3'-Phosphoadenylyl sulfate <=> Sulfite. Thioredoxin + 3'-Phosphoadenylyl sulfate <=> Thioredoxin disulfide + Sulfite + Adenosine 3',5'-bisphosphate (R02021, EC 1.8.4.8). Catalysed by phosphoadenosine phosphosulfate reductase: cysH (LQF76_02900).
4) Sulfite <=> Hydrogen sulfide. Hydrogen sulfide + 6 Oxidized ferredoxin + 3 H2O <=> Sulfite + 6 Reduced ferredoxin + 6 H+ (R00859, EC 1.8.7.1). Catalysed by sulfite reductase (ferredoxin): LQF76_02895.

## Further reactions
* Acetyl-CoA <=> Malonyl-CoA. ATP + Acetyl-CoA + HCO3- <=> ADP + Orthophosphate + Malonyl-CoA (R00742, EC 6.4.1.2). Catalysed by acetyl-CoA carboxylase, biotin carboxylase subunit: accC (LQF76_05410); acetyl-CoA carboxylase carboxyl transferase subunit alpha: LQF76_09050; acetyl-CoA carboxylase carboxyl transferase subunit beta: accD (LQF76_04530); acetyl-CoA carboxylase biotin carboxyl carrier protein: accB (LQF76_00270).
* Succinate <=> Fumarate. Quinone + Succinate <=> Hydroquinone + Fumarate (R02164, EC 1.3.5.1). Catalysed by succinate dehydrogenase flavoprotein subunit: LQF76_03410; succinate dehydrogenase iron-sulfur subunit: LQF76_08310; succinate dehydrogenase cytochrome b subunit: LQF76_03405.
* Fumarate <=> (S)-Malate. (S)-Malate <=> Fumarate + H2O (R01082, EC 4.2.1.2). Catalysed by fumarate hydratase, class II: fumC (LQF76_02195).
* Acetaldehyde <=> Acetyl-CoA. Acetaldehyde + CoA + NAD+ <=> Acetyl-CoA + NADH + H+ (R00228, EC 1.2.1.10). Catalysed by acetaldehyde dehydrogenase / alcohol dehydrogenase: adhE (LQF76_06475).
* Phosphoenolpyruvate <=> Oxaloacetate. Orthophosphate + Oxaloacetate <=> H2O + Phosphoenolpyruvate + CO2 (R00345, EC 4.1.1.31). Catalysed by phosphoenolpyruvate carboxylase: ppc (LQF76_10350).
* 2-Oxoglutarate <=> Isocitrate. Isocitrate + NADP+ <=> 2-Oxoglutarate + CO2 + NADPH + H+ (R00267, EC 1.1.1.42). Catalysed by isocitrate dehydrogenase: LQF76_02150.
* Isocitrate <=> cis-Aconitate. Isocitrate <=> cis-Aconitate + H2O (R01900, EC 4.2.1.3). Catalysed by aconitate hydratase 2 / 2-methylisocitrate dehydratase: acnB (LQF76_01825).
* cis-Aconitate <=> Citrate. Citrate <=> cis-Aconitate + H2O (R01325, EC 4.2.1.3). Catalysed by aconitate hydratase 2 / 2-methylisocitrate dehydratase: acnB.
* Oxaloacetate + Acetyl-CoA <=> Citrate. Citrate + CoA <=> Acetyl-CoA + H2O + Oxaloacetate (R00351, EC 2.3.3.5). Catalysed by 2-methylcitrate synthase: LQF76_12140.
* Isocitrate <=> Oxalosuccinate. Isocitrate + NADP+ <=> Oxalosuccinate + NADPH + H+ (R01899, EC 1.1.1.42). Catalysed by isocitrate dehydrogenase: LQF76_02150.
* Oxalosuccinate <=> 2-Oxoglutarate. Oxalosuccinate <=> 2-Oxoglutarate + CO2 (R00268, EC 1.1.1.42). Catalysed by isocitrate dehydrogenase: LQF76_02150.
* 5-Oxopentanoate <=> Glutarate. 5-Oxopentanoate + NAD+ + H2O <=> Glutarate + NADH + H+ (R02401, EC 1.2.1.20). Catalysed by succinate-semialdehyde dehydrogenase / glutarate-semialdehyde dehydrogenase: LQF76_09620.
* Glycine <=> L-Serine. 5,10-Methylenetetrahydrofolate + Glycine + H2O <=> Tetrahydrofolate + L-Serine (R00945, EC 2.1.2.1). Catalysed by glycine hydroxymethyltransferase: LQF76_08280.
* 2-Phospho-D-glycerate <=> Phosphoenolpyruvate. 2-Phospho-D-glycerate <=> Phosphoenolpyruvate + H2O (R00658, EC 4.2.1.11). Catalysed by enolase 1/2/3: eno (LQF76_10430).
* Acetate <=> Acetyl phosphate. ATP + Acetate <=> ADP + Acetyl phosphate (R00315, EC 2.7.2.1). Catalysed by acetate kinase: LQF76_03150.
* Acetate <=> Acetyl-CoA. ATP + Acetate + CoA <=> AMP + Diphosphate + Acetyl-CoA (R00235, EC 6.2.1.1). Catalysed by acetyl-CoA synthetase: acs (LQF76_07590).
* 10-Formyltetrahydrofolate <=> 5,10-Methenyltetrahydrofolate. 5,10-Methenyltetrahydrofolate + H2O <=> 10-Formyltetrahydrofolate + H+ (R01655, EC 3.5.4.9). Catalysed by methylenetetrahydrofolate dehydrogenase (NADP+) / methenyltetrahydrofolate cyclohydrolase: folD (LQF76_07820).
* 5,10-Methenyltetrahydrofolate <=> 5,10-Methylenetetrahydrofolate. 5,10-Methylenetetrahydrofolate + NADP+ <=> 5,10-Methenyltetrahydrofolate + NADPH (R01220, EC 1.5.1.5). Catalysed by methylenetetrahydrofolate dehydrogenase (NADP+) / methenyltetrahydrofolate cyclohydrolase: folD.
* 5,10-Methylenetetrahydrofolate <=> 5-Methyltetrahydrofolate. 5-Methyltetrahydrofolate + NAD+ <=> 5,10-Methylenetetrahydrofolate + NADH + H+ (R07168, EC 1.5.1.54). Catalysed by methylenetetrahydrofolate reductase (NADH): LQF76_02355.
* 5-Amino-6-(1-D-ribitylamino)uracil <=> 5-Amino-5-(4-hydroxybenzyl)-6-(D-ribitylimino)-5,6-dihydrouracil. 5-Amino-6-(1-D-ribitylamino)uracil + L-Tyrosine + S-Adenosyl-L-methionine <=> 5-Amino-5-(4-hydroxybenzyl)-6-(D-ribitylimino)-5,6-dihydrouracil + Iminoglycine + L-Methionine + 5'-Deoxyadenosine (R12161, EC 2.5.1.147). Catalysed by 5-amino-6-(D-ribitylamino)uracil---L-tyrosine 4-hydroxyphenyl transferase: cofH (LQF76_08785).
* 5-Amino-5-(4-hydroxybenzyl)-6-(D-ribitylimino)-5,6-dihydrouracil <=> 7,8-Didemethyl-8-hydroxy-5-deazariboflavin. 5-Amino-5-(4-hydroxybenzyl)-6-(D-ribitylimino)-5,6-dihydrouracil + S-Adenosyl-L-methionine <=> 7,8-Didemethyl-8-hydroxy-5-deazariboflavin + Ammonia + L-Methionine + 5'-Deoxyadenosine (R12162, EC 4.3.1.32). Catalysed by 7,8-didemethyl-8-hydroxy-5-deazariboflavin synthase: cofG (LQF76_00545).
* (2R)-O-Phospho-3-sulfolactate <=> (2R)-3-Sulfolactate. (2R)-O-Phospho-3-sulfolactate + H2O <=> (2R)-3-Sulfolactate + Orthophosphate (R05789, EC 3.1.3.71). Catalysed by 2-phosphosulfolactate phosphatase: LQF76_00895.
* L-Aspartate <=> 4-Phospho-L-aspartate. ATP + L-Aspartate <=> ADP + 4-Phospho-L-aspartate (R00480, EC 2.7.2.4). Catalysed by aspartate kinase: LQF76_12335.
* 4-Phospho-L-aspartate <=> L-Aspartate 4-semialdehyde. L-Aspartate 4-semialdehyde + Orthophosphate + NADP+ <=> 4-Phospho-L-aspartate + NADPH + H+ (R02291, EC 1.2.1.11). Catalysed by aspartate-semialdehyde dehydrogenase: LQF76_00820.
* 2-Dehydro-3-deoxy-6-phospho-D-gluconate <=> Pyruvate + D-Glyceraldehyde 3-phosphate. 2-Dehydro-3-deoxy-6-phospho-D-gluconate <=> D-Glyceraldehyde 3-phosphate + Pyruvate (R05605, EC 4.1.2.14). Catalysed by 2-dehydro-3-deoxyphosphogluconate aldolase / (4S)-4-hydroxy-2-oxoglutarate aldolase: LQF76_11540.
* (Z)-But-2-ene-1,2,3-tricarboxylate <=> (2S,3R)-3-Hydroxybutane-1,2,3-tricarboxylate. (2S,3R)-3-Hydroxybutane-1,2,3-tricarboxylate <=> (Z)-But-2-ene-1,2,3-tricarboxylate + H2O (R04425, EC 4.2.1.99). Catalysed by aconitate hydratase 2 / 2-methylisocitrate dehydratase: acnB.
* Acetylene <=> Ethylene. Acetylene + Reduced ferredoxin + 2 H+ + ATP + H2O <=> Ethylene + Oxidized ferredoxin + ADP + Orthophosphate (R05496, EC 1.18.6.1). Catalysed by nitrogenase molybdenum-iron protein alpha chain: nifD (LQF76_06405); nitrogenase iron protein NifH: LQF76_06415; nitrogenase molybdenum-iron protein beta chain: nifK (LQF76_06400).
* Glycolate <=> Glyoxylate. Glycolate + Oxygen <=> Glyoxylate + Hydrogen peroxide (R00475, EC 1.1.3.15). Catalysed by glycolate dehydrogenase FAD-linked subunit: LQF76_03175; glycolate dehydrogenase FAD-binding subunit: LQF76_06535; glycolate dehydrogenase iron-sulfur subunit: LQF76_10000.
* Glycolate <=> Glyoxylate. Glycolate + Acceptor <=> Glyoxylate + Reduced acceptor (R00476, EC 1.1.99.14). Catalysed by glycolate dehydrogenase FAD-linked subunit: LQF76_03175; glycolate dehydrogenase FAD-binding subunit: LQF76_06535; glycolate dehydrogenase iron-sulfur subunit: LQF76_10000.
* Pyruvate <=> Phosphoenolpyruvate. ATP + Pyruvate <=> ADP + Phosphoenolpyruvate (R00200, EC 2.7.1.40). Catalysed by pyruvate kinase: pyk (LQF76_01425), pyk (LQF76_08590).
* Pyruvate <=> Acetyl-CoA. Pyruvate + CoA + NAD+ <=> Acetyl-CoA + CO2 + NADH + H+ (R00209, EC 1.2.1.104). Catalysed by pyruvate dehydrogenase E1 component subunit alpha: pdhA (LQF76_06095); pyruvate dehydrogenase E1 component subunit beta: LQF76_06100; dihydrolipoyl dehydrogenase: lpdA (LQF76_03395); pyruvate dehydrogenase E2 component (dihydrolipoyllysine-residue acetyltransferase): LQF76_13515.
* Pyruvate <=> Acetyl-CoA. Acetyl-CoA + Formate <=> CoA + Pyruvate (R00212, EC 2.3.1.54). Catalysed by formate C-acetyltransferase: pflB (LQF76_06465).
* Succinate semialdehyde <=> Succinate. Succinate semialdehyde + NAD+ + H2O <=> Succinate + NADH + H+ (R00713, EC 1.2.1.16). Catalysed by succinate-semialdehyde dehydrogenase / glutarate-semialdehyde dehydrogenase: LQF76_09620.
* Succinate semialdehyde <=> Succinate. Succinate semialdehyde + NADP+ + H2O <=> Succinate + NADPH + H+ (R00714, EC 1.2.1.16, 1.2.1.79). Catalysed by succinate-semialdehyde dehydrogenase / glutarate-semialdehyde dehydrogenase: LQF76_09620.
* L-Glutamate <=> L-Glutamine. 2 L-Glutamate + 2 Oxidized ferredoxin <=> L-Glutamine + 2-Oxoglutarate + 2 Reduced ferredoxin + 2 H+ (R00021, EC 1.4.7.1). Catalysed by glutamate synthase (ferredoxin): LQF76_09870.
* 2-Oxoglutarate <=> Succinyl-CoA. 2-Oxoglutarate + CoA + NAD+ <=> Succinyl-CoA + CO2 + NADH + H+ (R08549, EC 1.2.1.105). Catalysed by dihydrolipoyl dehydrogenase: lpdA.
* L-Glutamate <=> L-Glutamyl-tRNA(Glu). tRNA(Glu) + L-Glutamate + ATP <=> L-Glutamyl-tRNA(Glu) + Diphosphate + AMP (R05578, EC 6.1.1.17). Catalysed by glutamyl-tRNA synthetase: gltX (LQF76_08050).
* L-Glutamyl-tRNA(Glu) <=> (S)-4-Amino-5-oxopentanoate. L-Glutamyl-tRNA(Glu) + NADPH + H+ <=> (S)-4-Amino-5-oxopentanoate + tRNA(Glu) + NADP+ (R04109, EC 1.2.1.70). Catalysed by glutamyl-tRNA reductase: LQF76_00385.
* (S)-4-Amino-5-oxopentanoate <=> 5-Aminolevulinate. 5-Aminolevulinate <=> (S)-4-Amino-5-oxopentanoate (R02272, EC 5.4.3.8). Catalysed by glutamate-1-semialdehyde 2,1-aminomutase: hemL (LQF76_06690), LQF76_08910.
* 5-Aminolevulinate <=> Porphobilinogen. 2 5-Aminolevulinate <=> Porphobilinogen + 2 H2O (R00036, EC 4.2.1.24). Catalysed by porphobilinogen synthase: hemB (LQF76_09250).
* Porphobilinogen <=> Hydroxymethylbilane. 4 Porphobilinogen + H2O <=> Hydroxymethylbilane + 4 Ammonia (R00084, EC 2.5.1.61). Catalysed by hydroxymethylbilane synthase: hemC (LQF76_04215).
* Hydroxymethylbilane <=> Uroporphyrinogen III. Hydroxymethylbilane <=> Uroporphyrinogen III + H2O (R03165, EC 4.2.1.75). Catalysed by uroporphyrinogen III methyltransferase / synthase: cobA (LQF76_05990).
* Uroporphyrinogen III <=> Precorrin 2. 2 S-Adenosyl-L-methionine + Uroporphyrinogen III <=> 2 S-Adenosyl-L-homocysteine + Precorrin 2 (R03194, EC 2.1.1.107). Catalysed by uroporphyrin-III C-methyltransferase: cobA (LQF76_13140); uroporphyrinogen III methyltransferase / synthase: cobA.
* 3-Phospho-D-glycerate <=> 3-Phosphonooxypyruvate. 3-Phospho-D-glycerate + NAD+ <=> 3-Phosphonooxypyruvate + NADH + H+ (R01513, EC 1.1.1.95). Catalysed by D-3-phosphoglycerate dehydrogenase / 2-oxoglutarate reductase: serA (LQF76_03090).
* D-Fructose 6-phosphate <=> D-Erythrose 4-phosphate. D-Fructose 6-phosphate + Orthophosphate <=> Acetyl phosphate + D-Erythrose 4-phosphate + H2O (R00761, EC 4.1.2.22). Catalysed by xylulose-5-phosphate/fructose-6-phosphate phosphoketolase: LQF76_07970.
* D-Ribose 5-phosphate <=> 5-Phospho-alpha-D-ribose 1-diphosphate. ATP + D-Ribose 5-phosphate <=> AMP + 5-Phospho-alpha-D-ribose 1-diphosphate (R01049, EC 2.7.6.1). Catalysed by ribose-phosphate pyrophosphokinase: LQF76_07280.
* L-Serine <=> O-Acetyl-L-serine. L-Serine + Acetyl-CoA <=> O-Acetyl-L-serine + CoA (R00586, EC 2.3.1.30). Catalysed by serine O-acetyltransferase: cysE (LQF76_02560).
* Hydrogen sulfide + O-Acetyl-L-serine <=> Acetate + L-Cysteine. O-Acetyl-L-serine + Hydrogen sulfide <=> L-Cysteine + Acetate (R00897, EC 2.5.1.47). Catalysed by cysteine synthase: cysK (LQF76_13500), LQF76_14890.
* L-Serine <=> 5,10-Methylenetetrahydromethanopterin. L-Serine + 5,6,7,8-Tetrahydromethanopterin <=> 5,10-Methylenetetrahydromethanopterin + Glycine + H2O (R09099, EC 2.1.2.1). Catalysed by glycine hydroxymethyltransferase: LQF76_08280.
* 2-Phospho-D-glycerate <=> 3-Phospho-D-glycerate (R01518, EC 5.4.2.12). Catalysed by 2,3-bisphosphoglycerate-independent phosphoglycerate mutase: gpmI (LQF76_06665).
* alpha-D-Glucose 6-phosphate <=> beta-D-Fructose 6-phosphate (R02740, EC 5.3.1.9). Catalysed by glucose-6-phosphate isomerase: LQF76_11200.
* 4-Hydroxybenzoate <=> Phenol. 4-Hydroxybenzoate <=> Phenol + CO2 (R01238, EC 4.1.1.61). Catalysed by flavin prenyltransferase: LQF76_10535.
* L-Aspartate 4-semialdehyde <=> (2S,4S)-4-Hydroxy-2,3,4,5-tetrahydrodipicolinate. L-Aspartate 4-semialdehyde + Pyruvate <=> (2S,4S)-4-Hydroxy-2,3,4,5-tetrahydrodipicolinate + H2O (R10147, EC 4.3.3.7). Catalysed by 4-hydroxy-tetrahydrodipicolinate synthase: dapA (LQF76_06600).
* Ammonia <=> L-Glutamine. ATP + L-Glutamate + Ammonia <=> ADP + Orthophosphate + L-Glutamine (R00253, EC 6.3.1.2). Catalysed by glutamine synthetase: glnA (LQF76_01285), glnT (LQF76_11355).
* 3'-Phosphoadenylyl sulfate <=> Adenylyl sulfate. 3'-Phosphoadenylyl sulfate + H2O <=> Adenylyl sulfate + Orthophosphate (R00508, EC 3.1.3.7). Catalysed by 3'(2'), 5'-bisphosphate nucleotidase: LQF76_03720.
* Nitrogen <=> Ammonia. 16 ATP + Nitrogen + 8 Reduced ferredoxin + 8 H+ + 16 H2O <=> 16 Orthophosphate + 16 ADP + 8 Oxidized ferredoxin + 2 Ammonia + Hydrogen (R05185, EC 1.18.6.1). Catalysed by nitrogenase molybdenum-iron protein alpha chain: nifD; nitrogenase iron protein NifH: LQF76_06415; nitrogenase molybdenum-iron protein beta chain: nifK.
* Thiosulfate <=> Sulfite. Thiosulfate + Cyanide ion <=> Sulfite + Thiocyanate (R01931, EC 2.8.1.1). Catalysed by thiosulfate/3-mercaptopyruvate sulfurtransferase: LQF76_10020.
* D-Glucose 1-phosphate <=> UDP-glucose. UTP + D-Glucose 1-phosphate <=> Diphosphate + UDP-glucose (R00289, EC 2.7.7.9). Catalysed by UTP---glucose-1-phosphate uridylyltransferase: LQF76_09560.
* UDP-glucose <=> UDP-glucuronate. UDP-glucose + H2O + 2 NAD+ <=> UDP-glucuronate + 2 NADH + 2 H+ (R00286, EC 1.1.1.22). Catalysed by UDPglucose 6-dehydrogenase: LQF76_07565.
* (R)-Lactate <=> Pyruvate. (R)-Lactate + NAD+ <=> Pyruvate + NADH + H+ (R00704, EC 1.1.1.28). Catalysed by D-lactate dehydrogenase: LQF76_07975.
* Ethanol <=> Acetaldehyde. Ethanol + NADP+ <=> Acetaldehyde + NADPH + H+ (R00746, EC 1.1.1.2). Catalysed by alcohol/geraniol dehydrogenase (NADP+): LQF76_13310.
* Ethanol <=> Acetaldehyde. Ethanol + NAD+ <=> Acetaldehyde + NADH + H+ (R00754, EC 1.1.1.1). Catalysed by acetaldehyde dehydrogenase / alcohol dehydrogenase: adhE.
* D-Fructose 1-phosphate <=> Glycerone phosphate. D-Fructose 1-phosphate <=> Glycerone phosphate + D-Glyceraldehyde (R02568, EC 4.1.2.13). Catalysed by fructose-bisphosphate aldolase, class II: fba.
* beta-D-Glucose <=> beta-D-Glucose 6-phosphate. ATP + beta-D-Glucose <=> ADP + beta-D-Glucose 6-phosphate (R01600, EC 2.7.1.2). Catalysed by glucokinase: LQF76_01700; glucokinase: LQF76_09610.
* beta-D-Glucose <=> beta-D-Glucose 6-phosphate. Polyphosphate + beta-D-Glucose <=> Polyphosphate + beta-D-Glucose 6-phosphate (R02187, EC 2.7.1.63). Catalysed by polyphosphate glucokinase: LQF76_06005.
* alpha-D-Glucose <=> alpha-D-Glucose 6-phosphate. ATP + alpha-D-Glucose <=> ADP + alpha-D-Glucose 6-phosphate (R01786, EC 2.7.1.2). Catalysed by glucokinase: LQF76_01700; glucokinase: LQF76_09610.
* alpha-D-Glucose <=> alpha-D-Glucose 6-phosphate. Polyphosphate + alpha-D-Glucose <=> Polyphosphate + alpha-D-Glucose 6-phosphate (R02189, EC 2.7.1.63). Catalysed by polyphosphate glucokinase: LQF76_06005.
* D-Glucose 1-phosphate <=> alpha-D-Glucose 6-phosphate (R00959, EC 5.4.2.2). Catalysed by phosphoglucomutase: LQF76_07980.
* Butanal <=> Butanoyl-CoA. Butanal + CoA + NAD+ <=> Butanoyl-CoA + NADH + H+ (R01172, EC 1.2.1.10). Catalysed by acetaldehyde dehydrogenase / alcohol dehydrogenase: adhE.
* Benzoyl phosphate <=> Benzoate. Benzoyl phosphate + H2O <=> Benzoate + Orthophosphate (R01421, EC 3.6.1.7). Catalysed by acylphosphatase: LQF76_12375.
* Pyridoxamine <=> Pyridoxal. Pyridoxamine + H2O + Oxygen <=> Pyridoxal + Ammonia + Hydrogen peroxide (R01710, EC 1.4.3.5). Catalysed by pyridoxamine 5'-phosphate oxidase: pdxH (LQF76_06890), LQF76_14195.
* Pyridoxine <=> Pyridoxal. Pyridoxine + Oxygen <=> Pyridoxal + Hydrogen peroxide (R01711, EC 1.4.3.5). Catalysed by pyridoxamine 5'-phosphate oxidase: pdxH, LQF76_14195.
* L-Homoserine <=> O-Phospho-L-homoserine. ATP + L-Homoserine <=> ADP + O-Phospho-L-homoserine (R01771, EC 2.7.1.39). Catalysed by homoserine kinase: thrB (LQF76_12465).
* O-Phospho-L-homoserine <=> L-Threonine. O-Phospho-L-homoserine + H2O <=> L-Threonine + Orthophosphate (R01466, EC 4.2.3.1). Catalysed by threonine synthase: thrC (LQF76_11985), thrC (LQF76_13435).
* L-Homoserine <=> L-Aspartate 4-semialdehyde. L-Homoserine + NAD+ <=> L-Aspartate 4-semialdehyde + NADH + H+ (R01773, EC 1.1.1.3). Catalysed by homoserine dehydrogenase: LQF76_10920.
* L-Homoserine <=> L-Aspartate 4-semialdehyde. L-Homoserine + NADP+ <=> L-Aspartate 4-semialdehyde + NADPH + H+ (R01775, EC 1.1.1.3). Catalysed by homoserine dehydrogenase: LQF76_10920.
* L-Homoserine <=> O-Succinyl-L-homoserine. Succinyl-CoA + L-Homoserine <=> CoA + O-Succinyl-L-homoserine (R01777, EC 2.3.1.46). Catalysed by homoserine O-acetyltransferase/O-succinyltransferase: LQF76_11345.
* (S)-Lactate <=> Pyruvate. (S)-Lactate + NAD+ <=> Pyruvate + NADH + H+ (R00703, EC 1.1.1.27). Catalysed by L-lactate dehydrogenase: LQF76_03610.
* LL-2,6-Diaminoheptanedioate <=> meso-2,6-Diaminoheptanedioate (R02735, EC 5.1.1.7). Catalysed by diaminopimelate epimerase: dapF (LQF76_11810).
* meso-2,6-Diaminoheptanedioate <=> L-Lysine. meso-2,6-Diaminoheptanedioate <=> L-Lysine + CO2 (R00451, EC 4.1.1.20). Catalysed by diaminopimelate decarboxylase: lysA (LQF76_04715).
* Geraniol <=> Geranial. Geraniol + NADP+ <=> Geranial + NADPH + H+ (R03581, EC 1.1.1.183). Catalysed by alcohol/geraniol dehydrogenase (NADP+): LQF76_13310.
* 2,3,4,5-Tetrahydrodipicolinate <=> (2S,4S)-4-Hydroxy-2,3,4,5-tetrahydrodipicolinate. 2,3,4,5-Tetrahydrodipicolinate + NAD+ + H2O <=> (2S,4S)-4-Hydroxy-2,3,4,5-tetrahydrodipicolinate + NADH + H+ (R04198, EC 1.17.1.8). Catalysed by 4-hydroxy-tetrahydrodipicolinate reductase: dapB (LQF76_12875).
* 2,3,4,5-Tetrahydrodipicolinate <=> (2S,4S)-4-Hydroxy-2,3,4,5-tetrahydrodipicolinate. 2,3,4,5-Tetrahydrodipicolinate + NADP+ + H2O <=> (2S,4S)-4-Hydroxy-2,3,4,5-tetrahydrodipicolinate + NADPH + H+ (R04199, EC 1.17.1.8). Catalysed by 4-hydroxy-tetrahydrodipicolinate reductase: dapB.
* Protoanemonin <=> cis-Acetylacrylate. Protoanemonin + H2O <=> cis-Acetylacrylate (R05510, EC 3.1.1.45). Catalysed by carboxymethylenebutenolidase: LQF76_06595.
* N-Succinyl-LL-2,6-diaminoheptanedioate <=> N-Succinyl-2-L-amino-6-oxoheptanedioate. N-Succinyl-LL-2,6-diaminoheptanedioate + 2-Oxoglutarate <=> N-Succinyl-2-L-amino-6-oxoheptanedioate + L-Glutamate (R04475, EC 2.6.1.17). Catalysed by acetylornithine/N-succinyldiaminopimelate aminotransferase: LQF76_01075.
* cis-4-Carboxymethylenebut-2-en-4-olide <=> 2-Maleylacetate. cis-4-Carboxymethylenebut-2-en-4-olide + H2O <=> 2-Maleylacetate (R03893, EC 3.1.1.45). Catalysed by carboxymethylenebutenolidase: LQF76_06595.
* trans-3-Chloro-2-propene-1-ol <=> trans-3-Chloroallyl aldehyde. trans-3-Chloro-2-propene-1-ol + NAD+ <=> trans-3-Chloroallyl aldehyde + NADH + H+ (R05233, EC 1.1.1.1). Catalysed by acetaldehyde dehydrogenase / alcohol dehydrogenase: adhE.
* cis-3-Chloro-2-propene-1-ol <=> cis-3-Chloroallyl aldehyde. cis-3-Chloro-2-propene-1-ol + NAD+ <=> cis-3-Chloroallyl aldehyde + NADH + H+ (R05234, EC 1.1.1.1). Catalysed by acetaldehyde dehydrogenase / alcohol dehydrogenase: adhE.
* cis-2-Chloro-4-carboxymethylenebut-2-en-1,4-olide <=> 2-Chloromaleylacetate. cis-2-Chloro-4-carboxymethylenebut-2-en-1,4-olide + H2O <=> 2-Chloromaleylacetate (R05511, EC 3.1.1.45). Catalysed by carboxymethylenebutenolidase: LQF76_06595.
* trans-4-Carboxymethylenebut-2-en-4-olide <=> 2-Maleylacetate. trans-4-Carboxymethylenebut-2-en-4-olide + H2O <=> 2-Maleylacetate (R06838, EC 3.1.1.45). Catalysed by carboxymethylenebutenolidase: LQF76_06595.
* Urea-1-carboxylate <=> CO2. Urea-1-carboxylate + H2O <=> 2 CO2 + 2 Ammonia (R00005, EC 3.5.1.54). Catalysed by allophanate hydrolase: atzF (LQF76_14440), LQF76_14460.
* 2,5-Dichloro-carboxymethylenebut-2-en-4-olide <=> 2,5-Dichloro-4-oxohex-2-enedioate. 2,5-Dichloro-carboxymethylenebut-2-en-4-olide + H2O <=> 2,5-Dichloro-4-oxohex-2-enedioate (R06835, EC 3.1.1.45). Catalysed by carboxymethylenebutenolidase: LQF76_06595.
* 1-Hydroxymethylnaphthalene <=> 1-Naphthaldehyde. 1-Hydroxymethylnaphthalene + NAD+ <=> 1-Naphthaldehyde + NADH + H+ (R06917, EC 1.1.1.1). Catalysed by acetaldehyde dehydrogenase / alcohol dehydrogenase: adhE.
* (2-Naphthyl)methanol <=> 2-Naphthaldehyde. (2-Naphthyl)methanol + NAD+ <=> 2-Naphthaldehyde + NADH + H+ (R06927, EC 1.1.1.1). Catalysed by acetaldehyde dehydrogenase / alcohol dehydrogenase: adhE.
* Nerol <=> cis-Citral. Nerol + NADP+ <=> cis-Citral + NADPH + H+ (R08083, EC 1.1.1.183). Catalysed by alcohol/geraniol dehydrogenase (NADP+): LQF76_13310.
* 5-Fluoromuconolactone <=> 2-Maleylacetate. 5-Fluoromuconolactone + H2O <=> 2-Maleylacetate + Hydrofluoric acid (R08120, EC 3.1.1.45). Catalysed by carboxymethylenebutenolidase: LQF76_06595.
* 4-Fluoromuconolactone <=> 2-Maleylacetate. 4-Fluoromuconolactone + H2O <=> 2-Maleylacetate + Hydrofluoric acid (R08121, EC 3.1.1.45). Catalysed by carboxymethylenebutenolidase: LQF76_06595.
* 2,3,5-Trichlorodienelactone <=> 2,3,5-Trichloromaleylacetate. 2,3,5-Trichlorodienelactone + H2O <=> 2,3,5-Trichloromaleylacetate (R09136, EC 3.1.1.45). Catalysed by carboxymethylenebutenolidase: LQF76_06595.
* 3-Chloro-2-methyldienelactone <=> 3-Chloro-2-methylmaleylacetate. 3-Chloro-2-methyldienelactone + H2O <=> 3-Chloro-2-methylmaleylacetate (R09220, EC 3.1.1.45). Catalysed by carboxymethylenebutenolidase: LQF76_06595.
* 2-Chloro-5-methyl-cis-dienelactone <=> 2-Chloro-5-methylmaleylacetate. 2-Chloro-5-methyl-cis-dienelactone + H2O <=> 2-Chloro-5-methylmaleylacetate (R09222, EC 3.1.1.45). Catalysed by carboxymethylenebutenolidase: LQF76_06595.
* Guanidine <=> Carboxyguanidine. ATP + Guanidine + HCO3- <=> ADP + Orthophosphate + Carboxyguanidine (R13626, EC 6.3.4.26). Catalysed by urea/guanidine carboxylase: uca (LQF76_14410).
* Carboxyguanidine <=> Urea-1-carboxylate. Carboxyguanidine + H2O <=> Urea-1-carboxylate + Ammonia (R13628, EC 3.5.1.140). Catalysed by carboxyguanidine deiminase: LQF76_14420; carboxyguanidine deiminase: LQF76_14415.

## Modules complete in this genome
* Pentose phosphate pathway (Pentose phosphate cycle) (M00004)
* Pentose phosphate pathway, oxidative phase, glucose-6P => ribulose-5P (M00006)
* Pentose phosphate pathway, non-oxidative phase, fructose-6P => ribose-5P (M00007)
* Assimilatory nitrate reduction, nitrate => ammonia (M00531)
* Reductive pentose phosphate cycle (Calvin cycle) (M00165)
* Nitrogen fixation, nitrogen => ammonia (M00175)
